Eubacterium siraeum DSM 15702 (cgj-tang/MAMBO_MCMC_run): Nitrogen metabolism
Organism: [Eubacterium] siraeum DSM 15702
3 reactions and 2 genes.
The model file names no subsystems; reactions are grouped by the subsystem or pathway that their identifiers have in BiGG, VMH, KEGG or MetaCyc, so a group may be only a fragment of its pathway.

reaction | equation | compartment | EC | gene rule | PMID
CBMTHL2: carbamate hydro-lyase | Carbamate + 2 H+ <-> CO2 + Ammonium | cytosol | 4.2.1.104 | - | -
H2CO3D: carboxylic acid dissociation | CO2 + H2O <-> H+ + Bicarbonate | cytosol | 4.2.1.1 | - | -
NTRIR2y: Nitrite reductase (NADP) | 5 H+ + 3 NADPH + Nitrite -> 2 H2O + 3 NADP+ + Ammonium | cytosol | 1.7.1.4 | 0000000.0.peg.160 [g295] and 0000000.0.peg.161 [g296] | -

Genes: 0000000.0.peg.160, 0000000.0.peg.161